One subsystem of Acidithiobacillus_caldus_AC_TK_SEED_model (wupeng1998/Acidithiobacillus-Ameehan), a genome-scale metabolic model of Acidithiobacillus caldus: 6 reactions and 1 gene.
The model file names no subsystems; reactions are grouped by the subsystem or pathway that their identifiers have in BiGG, VMH, KEGG or MetaCyc, so a group may be only a fragment of its pathway.

1. hydroxycinnamoyl CoA anthocyanidin 3 5 diglucoside 5 O glucoside 6 O hydroxycinnamoyltransferase, EC 2.3.1.153
   4-Coumaroyl-CoA + Pelargonin <-> CoA + Pelargonidin 3-O-beta-D-glucoside 5-O-(6-coumaroyl-beta-D-glucoside)  (cytosol_0)
   Genes: fig|6666666.949552.peg.1022

2. hydroxycinnamoyl CoA anthocyanidin 3 5 diglucoside 5 O glucoside 6 O hydroxycinnamoyltransferase, EC 2.3.1.153
   Caffeoyl-CoA + Cyanin <-> CoA + Cyanidin 3-glucoside 5-caffeoylglucoside  (cytosol_0)
   Genes: fig|6666666.949552.peg.1022

3. hydroxycinnamoyl CoA anthocyanidin 3 5 diglucoside 5 O glucoside 6 O hydroxycinnamoyltransferase, EC 2.3.1.153
   Caffeoyl-CoA + Delphin <-> CoA + Delphinidin 3-glucoside 5-caffoyl-glucoside  (cytosol_0)
   Genes: fig|6666666.949552.peg.1022

4. hydroxycinnamoyl CoA anthocyanidin 3 5 diglucoside 5 O glucoside 6 O hydroxycinnamoyltransferase, EC 2.3.1.153
   4-Coumaroyl-CoA + Delphin <-> CoA + Delphinidin 3-O-beta-D-glucoside 5-O-(6-coumaroyl-beta-D-glucoside)  (cytosol_0)
   Genes: fig|6666666.949552.peg.1022

5. hydroxycinnamoyl CoA anthocyanidin 3 5 diglucoside 5 O glucoside 6 O hydroxycinnamoyltransferase, EC 2.3.1.153
   Caffeoyl-CoA + Pelargonin <-> CoA + Pelargonidin 3-glucoside 5-caffeoylglucoside  (cytosol_0)
   Genes: fig|6666666.949552.peg.1022

6. hydroxycinnamoyl CoA anthocyanidin 3 5 diglucoside 5 O glucoside 6 O hydroxycinnamoyltransferase, EC 2.3.1.153
   4-Coumaroyl-CoA + Cyanin <-> CoA + Cyanidin 3-O-beta-D-glucoside 5-O-(6-coumaroyl-beta-D-glucoside)  (cytosol_0)
   Genes: fig|6666666.949552.peg.1022

Subsystem: Anthocyanin biosynthesis